Vitamins and Cofactor Biosynthesis in an organism or community that the file does not name
Subsystem of NT5006 (franciscozorrilla/melanie_screen_GEMs), a genome-scale metabolic model of an organism or community that the file does not name. It holds 9 reactions and 2 genes.
The model file names no subsystems; reactions are grouped by the subsystem or pathway that their identifiers have in BiGG, VMH, KEGG or MetaCyc, so a group may be only a fragment of its pathway.

reaction | equation | compartment | EC | gene rule | PMID
FUTS: Futalosine synthase | Chorismate + H+ + IMP + Phosphoenolpyruvate -> CO2 + 2 Phosphate + Pyruvate + Futalosine | cytosol | - | - | -
FUTH: Futalosine hydrolase | H2O + Futalosine -> Hypoxanthine + De-hypoxanthine futalosine | cytosol | 3.2.2.26 | - | -
DHXFUTC: Dehypoxanthinylfutalosine cyclase | 2 S-Adenosyl-L-methionine + 2 Flavodoxin reduced + De-hypoxanthine futalosine -> 2 5'-Deoxyadenosine + 2 Flavodoxin semi oxidized + 2 L-Methionine + Cyclic de-hypoxanthine futalosine | cytosol | - | - | -
DHNAS: 1,4-dihydroxy-6-naphthoate synthase | Cyclic de-hypoxanthine futalosine -> 1,4-Dihydroxy-2-naphthoate + D-Glyceraldehyde | cytosol | - | - | -
HMPK2: Hydroxymethylpyrimidine kinase (CTP) | 4-Amino-5-hydroxymethyl-2-methylpyrimidine + CTP -> 4-Amino-2-methyl-5-phosphomethylpyrimidine + CDP + H+ | cytosol | - | NZ_CP068170_1_1338 | -
HMPK3: Hydroxymethylpyrimidine kinase (UTP) | 4-Amino-5-hydroxymethyl-2-methylpyrimidine + UTP -> 4-Amino-2-methyl-5-phosphomethylpyrimidine + H+ + UDP | cytosol | - | NZ_CP068170_1_1338 | -
HMPK4: Hydroxymethylpyrimidine kinase (GTP) | 4-Amino-5-hydroxymethyl-2-methylpyrimidine + GTP -> 4-Amino-2-methyl-5-phosphomethylpyrimidine + GDP + H+ | cytosol | - | NZ_CP068170_1_1338 | -
MTHFR: 5,10-methylenetetrahydrofolate reductase (FADH2) | FADH2 + H+ + 5,10-Methylenetetrahydrofolate -> 5-Methyltetrahydrofolate + FAD | cytosol | 1.7.99.5 | - | -
PPNCL: Phosphopantothenate-cysteine ligase | D-4'-Phosphopantothenate + CTP + L-Cysteine -> N-((R)-4-Phosphopantothenoyl)-L-cysteine + CDP + H+ + Phosphate | cytosol | 6.3.2.5 | NZ_CP068170_1_991 | -

Genes: NZ_CP068170_1_1338, NZ_CP068170_1_991